# Cardiolipin Biosynthesis CL(a-13:0/a-17:0/a-21:0/a-25:0) (SMP0044366, PW045270)

Organism: Homo sapiens
Category: Disease

## Summary
Cardiolipin (CL) is an important component of the inner mitochondrial membrane where it constitutes about 20% of the total lipid composition. It is essential for the optimal function of numerous enzymes that are involved in mitochondrial energy metabolism. (Wikipedia) Cardiolipin biosynthesis occurs mainly in the mitochondria, but there also exists an alternative synthesis route for CDP-diacylglycerol that takes place in the endoplasmic reticulum. This second route may supplement this pathway. All membrane-localized enzymes are coloured dark green in the image. First, dihydroxyacetone phosphate (or glycerone phosphate) from glycolysis is used by the cytosolic enzyme glycerol-3-phosphate dehydrogenase [NAD(+)] to synthesize sn-glycerol 3-phosphate. Second, the mitochondrial outer membrane enzyme glycerol-3-phosphate acyltransferase esterifies an acyl-group to the sn-1 position of sn-glycerol 3-phosphate to form 1-acyl-sn-glycerol 3-phosphate (lysophosphatidic acid or LPA). Third, the enzyme 1-acyl-sn-glycerol-3-phosphate acyltransferase converts LPA into phosphatidic acid (PA or 1,2-diacyl-sn-glycerol 3-phosphate) by esterifying an acyl-group to the sn-2 position of the glycerol backbone. PA is then transferred to the inner mitochondrial membrane to continue cardiolipin synthesis. Fourth, magnesium-dependent phosphatidate cytidylyltransferase catalyzes the conversion of PA into CDP-diacylglycerol. Fifth, CDP-diacylglycerol--glycerol-3-phosphate 3-phosphatidyltransferase synthesizes phosphatidylglycerophosphate (PGP). Sixth, phosphatidylglycerophosphatase and protein-tyrosine phosphatase dephosphorylates PGP to form phosphatidylglycerol (PG). Last, cardiolipin synthase catalyzes the synthesis of cardiolipin by transferring a phosphatidyl group from a second CDP-diacylglycerol to PG. It requires a divalent metal cation cofactor. Newly synthesized cardiolipins undergo remodeling, a process carried out by the enzyme tafazzin. A mutated tafazzin gene disrupts this post-synthetic remodeling and causes Barth syndrome (BTHS), an X-linked human disease (PMID: 16973164). BTHS patients seem to lack acyl specificity and consequently, many potential cardiolipin species can exist (PMID: 16226238).

## Proteins
Phosphatidate cytidylyltransferase 2 (CDS2, O95674); Cardiolipin synthase (CRLS1, Q9UJA2); CDP-diacylglycerol--glycerol-3-phosphate 3-phosphatidyltransferase, mitochondrial (PGS1, Q32NB8); Glycerol-3-phosphate acyltransferase 1, mitochondrial (GPAM, Q9HCL2); Glycerol-3-phosphate dehydrogenase [NAD(+)], cytoplasmic (GPD1, P21695); Phosphatidylglycerophosphatase and protein-tyrosine phosphatase 1 (PTPMT1, Q8WUK0); 1-acyl-sn-glycerol-3-phosphate acyltransferase epsilon (AGPAT5, Q9NUQ2)

## Metabolites
Anteisoheptadecanoyl-CoA; Anteisotridecanoyl-CoA; CDP-DG(a-13:0/a-17:0); CDP-DG(a-21:0/a-25:0); CL(a-13:0/a-17:0/a-21:0/a-25:0); Coenzyme A; Cytidine monophosphate; Cytidine triphosphate; Dihydroxyacetone phosphate; Glycerol 3-phosphate; Hydrogen Ion; LPA(a-13:0/0:0); NAD; NADH; PA(a-13:0/a-17:0); PG(a-13:0/a-17:0); PGP(a-13:0/a-17:0); Phosphate; Pyrophosphate; Water

## Reactions and transport
1. NADH + Dihydroxyacetone phosphate + Hydrogen Ion => NAD + Glycerol 3-phosphate; catalyst: Glycerol-3-phosphate dehydrogenase [NAD(+)], cytoplasmic (GPD1)
2. Anteisotridecanoyl-CoA + Glycerol 3-phosphate => Coenzyme A + LPA(a-13:0/0:0); catalyst: Glycerol-3-phosphate acyltransferase 1, mitochondrial (GPAM)
3. Anteisoheptadecanoyl-CoA + LPA(a-13:0/0:0) => Coenzyme A + PA(a-13:0/a-17:0); catalyst: 1-acyl-sn-glycerol-3-phosphate acyltransferase epsilon (AGPAT5)
4. Cytidine triphosphate + PA(a-13:0/a-17:0) => CDP-DG(a-13:0/a-17:0) + Pyrophosphate; catalyst: Phosphatidate cytidylyltransferase 2 (CDS2); EC 2.7.7.41
5. CDP-DG(a-13:0/a-17:0) + Glycerol 3-phosphate => Cytidine monophosphate + PGP(a-13:0/a-17:0); catalyst: CDP-diacylglycerol--glycerol-3-phosphate 3-phosphatidyltransferase, mitochondrial (PGS1); EC 2.7.8.5
6. Water + PGP(a-13:0/a-17:0) => PG(a-13:0/a-17:0) + Phosphate; catalyst: Phosphatidylglycerophosphatase and protein-tyrosine phosphatase 1 (PTPMT1)
7. CDP-DG(a-21:0/a-25:0) + PG(a-13:0/a-17:0) => Cytidine monophosphate + CL(a-13:0/a-17:0/a-21:0/a-25:0); catalyst: Cardiolipin synthase (CRLS1)

## Linked pathways
Glycolysis via Dihydroxyacetone phosphate

## References
PMID 16678169, PMID 21173190, PMID 22409430, PMID 18238778, PMID 16460752, PMID 24549054, PMID 7772607, PMID 14702039, PMID 17974005